Nucleotide Salvage Pathway in an organism or community that the file does not name
Subsystem of tarmodel019D (hongzhonglu/AlphaGEM), a genome-scale metabolic model of an organism or community that the file does not name. It holds 70 reactions and 35 genes.
The model file names no subsystems; reactions are grouped by the subsystem or pathway that their identifiers have in BiGG, VMH, KEGG or MetaCyc, so a group may be only a fragment of its pathway.

1. Adenosine deaminase (ADA), EC 3.5.4.4
   Adenosine + H2O + H+ => Inosine + Ammonium  (cytosol)
   Genes: 3_1791 or 3_1791 or 3_1791 or 3_1791 or 3_1791

2. Inosine hydrolase (INSH), EC 3.2.2.8
   H2O + Inosine => Hypoxanthine + D-Ribose  (cytosol)
   Genes: 3_2471

3. hypoxanthine dehydrogenase (HXAND), EC 1.17.1.4
   H2O + Hypoxanthine + NAD+ <=> H+ + NADH + Xanthine  (cytosol)
   Genes: (2_1225 and 2_994 and 2_995) or (2_995 and 2_994 and 2_1225)

4. purine-nucleoside phosphorylase (Xanthosine) (PUNP7), EC 2.4.2.1
   Phosphate + Xanthosine <=> alpha-D-Ribose 1-phosphate + Xanthine  (cytosol)
   Genes: 3_1754

5. purine-nucleoside phosphorylase (Adenosine) (PUNP1), EC 2.4.2.1
   Adenosine + Phosphate <=> Adenine + alpha-D-Ribose 1-phosphate  (cytosol)
   Genes: 3_1754

6. adenine phosphoribosyltransferase (ADPT), EC 2.4.2.7
   Adenine + 5-Phospho-alpha-D-ribose 1-diphosphate => AMP + Diphosphate  (cytosol)
   Genes: 3_722

7. purine-nucleoside phosphorylase (Deoxyadenosine) (PUNP2), EC 2.4.2.1
   Deoxyadenosine + Phosphate <=> 2-Deoxy-D-ribose 1-phosphate + Adenine  (cytosol)
   Genes: 3_1754

8. deoxyuridine phosphorylase (DURIPP), EC 2.4.2.3
   Deoxyuridine + Phosphate <=> 2-Deoxy-D-ribose 1-phosphate + Uracil  (cytosol)
   Genes: 3_1754 or 3_1793

9. purine-nucleoside phosphorylase (Deoxyguanosine) (PUNP4), EC 2.4.2.1
   Deoxyguanosine + Phosphate <=> 2-Deoxy-D-ribose 1-phosphate + Guanine  (cytosol)
   Genes: 3_1754 or 3_1793

10. purine-nucleoside phosphorylase (Deoxyinosine) (PUNP6), EC 2.4.2.1
   Deoxyinosine + Phosphate <=> 2-Deoxy-D-ribose 1-phosphate + Hypoxanthine  (cytosol)
   Genes: 3_1754 or 3_1793

11. thymidine phosphorylase (TMDPP), EC 2.4.2.4
   Phosphate + Thymidine <=> 2-Deoxy-D-ribose 1-phosphate + Thymine  (cytosol)
   Genes: 3_1793

12. hypoxanthine phosphoribosyltransferase (Hypoxanthine) (HXPRT), EC 2.4.2.8
   Hypoxanthine + 5-Phospho-alpha-D-ribose 1-diphosphate <=> IMP + Diphosphate  (cytosol)
   Genes: 3_3026

13. Nucleoside triphosphate pyrophosphorylase (itp) (NTPP9), EC 3.6.1.66
   H2O + ITP <=> H+ + IMP + Diphosphate  (cytosol)
   Genes: 3_3914 or 3_3436

14. purine-nucleoside phosphorylase (Inosine) (PUNP5), EC 2.4.2.1
   Inosine + Phosphate <=> Hypoxanthine + alpha-D-Ribose 1-phosphate  (cytosol)
   Genes: 3_1754

15. purine-nucleoside phosphorylase (Guanosine) (PUNP3), EC 2.4.2.1
   Guanosine + Phosphate <=> Guanine + alpha-D-Ribose 1-phosphate  (cytosol)
   Genes: 3_1754

16. guanine phosphoribosyltransferase (GUAPRT), EC 2.4.2.8
   Guanine + 5-Phospho-alpha-D-ribose 1-diphosphate <=> GMP + Diphosphate  (cytosol)
   Genes: 3_722 or 3_3026

17. Uridine phosphorylase (PYNP2r), EC 2.4.2.3
   Phosphate + Uridine <=> alpha-D-Ribose 1-phosphate + Uracil  (cytosol)

18. uracil phosphoribosyltransferase (UPPRT), EC 2.4.2.9
   5-Phospho-alpha-D-ribose 1-diphosphate + Uracil => Diphosphate + UMP  (cytosol)
   Genes: 3_672 or 3_1762

19. UMP kinase (UMPK), EC 2.7.4.22
   ATP + UMP => ADP + UDP  (cytosol)
   Genes: 3_1226

20. xanthine dehydrogenase (XAND), EC 1.17.1.4
   H2O + NAD+ + Xanthine <=> H+ + NADH + Urate  (cytosol)
   Genes: (2_994 and 2_995) or (2_995 and 2_994)

21. Xanthine-guanine phosphoribosyltransferase (XPPT), EC 2.4.2.8
   5-Phospho-alpha-D-ribose 1-diphosphate + Xanthine <=> Diphosphate + Xanthosine 5'-phosphate  (cytosol)
   Genes: 3_3026

22. adenylate kinase (ADK1), EC 2.7.4.3
   AMP + ATP => 2 ADP  (cytosol)
   Genes: 2_554

23. adentylate kinase (GTP, irreversible) (ADK3), EC 2.7.4.10, 2.7.4.4
   AMP + GTP => ADP + GDP  (cytosol)
   Genes: 2_554

24. adentylate kinase (ITP, irreversible) (ADK4)
   AMP + ITP => ADP + IDP  (cytosol)
   Genes: 2_554

25. adenylate cyclase (ADNCYC), EC 4.6.1.1
   ATP => cAMP + Diphosphate  (cytosol)
   Genes: 3_766

26. 3',5'-cyclic-nucleotide phosphodiesterase (PDE1), EC 3.1.4.53
   cAMP + H2O => AMP + H+  (cytosol)
   Genes: 3_5408

27. adenosine kinase (ADNK1), EC 2.7.1.20
   Adenosine + ATP => ADP + AMP + H+  (cytosol)
   Genes: 2_1155

28. ADPribose diphosphatase (ADPRDP), EC 3.6.1.13
   ADPribose + H2O => AMP + 2 H+ + alpha-D-Ribose 5-phosphate  (cytosol)
   Genes: 3_1435

29. cyanase (CBMD), EC 3.5.1.110, 4.2.1.104
   carbamate + 2 H+ => CO2 + Ammonium  (cytosol)

30. Cytosine deaminase (CSND), EC 3.5.4.1
   Cytosine + H2O + H+ => Ammonium + Uracil  (cytosol)
   Genes: 2_1132

31. cytidine deaminase (CYTD), EC 3.5.4.5
   Cytidine + H2O + H+ => Ammonium + Uridine  (cytosol)
   Genes: 3_1795 or 3_1795

32. cytidylate kinase (CMP) (CYTK1), EC 2.7.4.25
   ATP + CMP => ADP + CDP  (cytosol)
   Genes: 3_5071

33. nucleoside-diphosphate kinase (ATP:CDP) (NDPK3), EC 2.7.4.6
   ATP + CDP <=> ADP + CTP  (cytosol)
   Genes: 3_4123

34. nucleoside-triphosphatase (CTP) (NTP5), EC 4.2.1.130
   CTP + H2O => CDP + H+ + Phosphate  (cytosol)
   Genes: 3_1619

35. ribonucleoside-diphosphate reductase (CDP) (RNDR3), EC 1.17.4.1
   CDP + Reduced thioredoxin => dCDP + H2O + Oxidized thioredoxin  (cytosol)
   Genes: ((3_3976 and 3_3977) or 3_4524) and (2_1738 or 3_2632 or 3_2632)

36. nucleoside-diphosphate kinase (ATP:dCDP) (NDPK7), EC 2.7.4.6
   ATP + dCDP <=> ADP + dCTP  (cytosol)
   Genes: 3_4123

37. dCTP deaminase (DCTPD), EC 3.5.4.13
   dCTP + H2O + H+ => dUTP + Ammonium  (cytosol)
   Genes: 3_2436

38. dUTP diphosphatase (DUTPDP), EC 3.6.1.23
   dUTP + H2O => dUMP + H+ + Diphosphate  (cytosol)
   Genes: 3_4569

39. nucleoside-diphosphate kinase (ATP:dUDP) (NDPK6), EC 2.7.4.6
   ATP + dUDP <=> ADP + dUTP  (cytosol)
   Genes: 3_4123

40. Nucleoside triphosphate pyrophosphorylase (dctp) (NTPP3), EC 3.6.1.65
   dCTP + H2O => dCMP + H+ + Diphosphate  (cytosol)
   Genes: 3_3436

41. cytidylate kinase (dCMP) (CYTK2), EC 2.7.4.25
   ATP + dCMP => ADP + dCDP  (cytosol)
   Genes: 3_5071

42. Nucleoside triphosphate pyrophosphorylase (ctp) (NTPP4), EC 3.6.1.8
   CTP + H2O => CMP + H+ + Diphosphate  (cytosol)
   Genes: 3_3436

43. Deoxyadenosine deaminase (DADA), EC 3.5.4.4
   Deoxyadenosine + H2O + H+ => Deoxyinosine + Ammonium  (cytosol)
   Genes: 3_1791 or 3_1791 or 3_1791 or 3_1791 or 3_1791

44. deoxycytidine deaminase (DCYTD), EC 3.5.4.5
   Deoxycytidine + H2O + H+ => Deoxyuridine + Ammonium  (cytosol)
   Genes: 3_1795 or 3_1795

45. guanylate cyclase (GUACYC), EC 4.6.1.1
   GTP => 3',5'-Cyclic GMP + Diphosphate  (cytosol)
   Genes: 3_766

46. 3',5'-cyclic-nucleotide phosphodiesterase (PDE4), EC 3.1.4.35
   3',5'-Cyclic GMP + H2O => GMP + H+  (cytosol)
   Genes: 3_5408

47. nucleoside-diphosphate kinase (ATP:GDP) (NDPK1), EC 2.7.4.6
   ATP + GDP <=> ADP + GTP  (cytosol)
   Genes: 3_4123

48. nucleoside-diphosphate kinase (ATP:UDP) (NDPK2), EC 2.7.4.6
   ATP + UDP <=> ADP + UTP  (cytosol)
   Genes: 3_4123

49. Nucleoside triphosphate pyrophosphorylase (utp) (NTPP8), EC 6.3.5.2
   H2O + UTP => H+ + Diphosphate + UMP  (cytosol)
   Genes: 3_3436

50. nucleoside-diphosphate kinase (ATP:dTDP) (NDPK4), EC 2.7.4.6
   ATP + dTDP <=> ADP + dTTP  (cytosol)
   Genes: 3_4123

51. Nucleoside triphosphate pyrophosphorylase (dttp) (NTPP7), EC 3.6.1.19
   dTTP + H2O => dTMP + H+ + Diphosphate  (cytosol)
   Genes: 3_3436

52. nicotinate-nucleotide adenylyltransferase (NNATr), EC 2.7.7.18
   ATP + H+ + Nicotinate D-ribonucleotide => Deamino-NAD+ + Diphosphate  (cytosol)
   Genes: 3_4149

53. nucleoside-triphosphatase (ITP) (NTP10), EC 3.6.1.5
   H2O + ITP => H+ + IDP + Phosphate  (cytosol)
   Genes: 3_1619

54. nucleoside-triphosphatase (GTP) (NTP3), EC 3.6.5.4
   GTP + H2O => GDP + H+ + Phosphate  (cytosol)
   Genes: 3_1246

55. Nucleoside triphosphate pyrophosphorylase (ditp) (NTPP10), EC 3.6.1.66
   dITP + H2O => dIMP + H+ + Diphosphate  (cytosol)
   Genes: 3_3914 or 3_3436

56. Nucleoside triphosphate pyrophosphorylase (xtp) (NTPP11), EC 3.6.1.66
   H2O + XTP => H+ + Diphosphate + Xanthosine 5'-phosphate  (cytosol)
   Genes: 3_3914 or 3_3436

57. Nucleoside triphosphate pyrophosphorylase (gtp) (NTPP2), EC 3.6.1.8
   GTP + H2O => GMP + H+ + Diphosphate  (cytosol)
   Genes: 3_3436

58. Nucleoside triphosphate pyrophosphorylase (atp) (NTPP6), EC 3.6.1.8
   ATP + H2O => AMP + H+ + Diphosphate  (cytosol)
   Genes: 3_3436

59. Nucleoside triphosphate tripolyhydrolase (NTPTP2), EC 3.1.5.1
   GTP + H2O => Guanosine + Inorganic triphosphate  (cytosol)
   Genes: 3_4220

60. ribonucleoside-diphosphate reductase (ADP) (RNDR1), EC 1.17.4.1
   ADP + Reduced thioredoxin => dADP + H2O + Oxidized thioredoxin  (cytosol)
   Genes: ((3_3976 and 3_3977) or 3_4524) and (2_1738 or 3_2632 or 3_2632)

61. deoxyadenylate kinase (DADK), EC 2.7.4.3
   ATP + dAMP <=> ADP + dADP  (cytosol)
   Genes: 2_554

62. nucleoside-diphosphate kinase (ATP:dADP) (NDPK8), EC 2.7.4.6
   ATP + dADP <=> ADP + dATP  (cytosol)
   Genes: 3_4123

63. Nucleoside triphosphate pyrophosphorylase (datp) (NTPP5), EC 3.6.1.19
   dATP + H2O => dAMP + H+ + Diphosphate  (cytosol)
   Genes: 3_3436

64. ribonucleoside-diphosphate reductase (GDP) (RNDR2), EC 1.17.4.1
   GDP + Reduced thioredoxin => dGDP + H2O + Oxidized thioredoxin  (cytosol)
   Genes: ((3_3976 and 3_3977) or 3_4524) and (2_1738 or 3_2632 or 3_2632)

65. deoxyguanylate kinase (dGMP:ATP) (DGK1), EC 2.7.4.8
   ATP + dGMP <=> ADP + dGDP  (cytosol)
   Genes: 3_644

66. nucleoside-diphosphate kinase (ATP:dGDP) (NDPK5), EC 2.7.4.6
   ATP + dGDP <=> ADP + dGTP  (cytosol)
   Genes: 3_4123

67. Nucleoside triphosphate pyrophosphorylase (dgtp) (NTPP1), EC 6.1.1.14
   dGTP + H2O => dGMP + H+ + Diphosphate  (cytosol)
   Genes: 3_3436

68. Nucleoside triphosphate tripolyhydrolase (NTPTP1), EC 3.1.5.1
   dGTP + H2O => Deoxyguanosine + Inorganic triphosphate  (cytosol)
   Genes: 3_4220

69. ribonucleoside-diphosphate reductase (UDP) (RNDR4), EC 1.17.4.1
   Reduced thioredoxin + UDP => dUDP + H2O + Oxidized thioredoxin  (cytosol)
   Genes: ((3_3976 and 3_3977) or 3_4524) and (2_1738 or 3_2632 or 3_2632)

70. Xanthosine hydrolase (XTSNH), EC 3.2.2.1
   H2O + Xanthosine => D-Ribose + Xanthine  (cytosol)
   Genes: 3_2471

Genes: 3_1791, 2_554, 3_766, 2_1155, 3_1435, 3_722, 2_1132, 3_1795, 3_5071, 3_2436, 3_644, 3_1754, 3_1793, 3_4569, 3_3026, 2_1225, 2_994, 2_995, 3_2471, 3_4123, 3_4149, 3_1619, 3_1246, 3_3436, 3_3914, 3_4220, 3_5408, 3_3976, 3_3977, 3_4524, 2_1738, 3_2632, 3_1226, 3_672, 3_1762